Propanoate metabolism in Clostridium sp. 7_2_43FAA
Subsystem of AGORA 1.03 Clostridium sp. 7_2_43FAA, a genome-scale metabolic model of Clostridium sp. 7_2_43FAA. It holds 3 reactions and 4 genes.

1. 2-Oxobutanoate formate lyase, EC 2.3.1, 2.3.1.54
   2-Oxobutanoate + CoA => Formate + Propanoyl-CoA  (cytosol)
   Genes: 457396.3.peg.3255

2. Phosphate acetyltransferase, EC 2.3.1.222, 2.3.1.8
   phosphate + Propanoyl-CoA => CoA + Propanoyl phosphate  (cytosol)
   Genes: 457396.3.peg.1712

3. Propionate kinase, EC 2.7.2.15
   ADP + Propanoyl phosphate <=> ATP + propionate  (cytosol)
   Genes: 457396.3.peg.1508 or 457396.3.peg.1711